Pathway: Degradation of aromatic compounds - Actinobacillus delphinicola
KEGG pathway adp01220
Organism: Actinobacillus delphinicola (Prokaryotes > Bacteria > other Gammaproteobacteria > Actinobacillus)
Genes are placed on KEGG's reference pathway by orthology. The organism may not use every step.
Class: Pathway map

Microorganisms are known to be capable of degrading diverse chemical substances including man-made chemicals in the environment that are mostly aromatic compounds. This diagram illustrates combination patterns of reaction modules for biodegradation of aromatic compounds, consisting of three main types of ring dihydroxylation modules, followed by meta- or ortho-cleavage modules, together with an optional preprocessing module for converting methyl group to carboxyl group on the aromatic ring.

## Reactions
1-Hydroxymethylnaphthalene => 1-Naphthaldehyde. 1-Hydroxymethylnaphthalene + NAD+ <=> 1-Naphthaldehyde + NADH + H+ (R06917, EC 1.1.1.1). Catalysed by S-(hydroxymethyl)glutathione dehydrogenase / alcohol dehydrogenase: adh1 (NCTC12871_00440); alcohol dehydrogenase: adhB (NCTC12871_01188).
(2-Naphthyl)methanol => 2-Naphthaldehyde. (2-Naphthyl)methanol + NAD+ <=> 2-Naphthaldehyde + NADH + H+ (R06927, EC 1.1.1.1). Catalysed by S-(hydroxymethyl)glutathione dehydrogenase / alcohol dehydrogenase: adh1; alcohol dehydrogenase: adhB.
